Pyrimidine metabolism in an organism or community that the file does not name
Subsystem of bin49.mdl (vicru93/Community-scale-metabolic-modelling-in-AD), a genome-scale metabolic model of an organism or community that the file does not name. It holds 30 reactions and 14 genes.
The model file names no subsystems; reactions are grouped by the subsystem or pathway that their identifiers have in BiGG, VMH, KEGG or MetaCyc, so a group may be only a fragment of its pathway.

1. ATP:CMP phosphotransferase, EC 2.7.4.14, 2.7.4.25
   ATP + CMP + H+ ⇌ ADP + CDP  (cytosol)
   Genes: bin49.fa_assembly.RAST.CDS.969 and bin49.fa_assembly.RAST.CDS.969_mRNA

2. ATP:dCMP phosphotransferase, EC 2.7.4.14, 2.7.4.25
   ATP + H+ + dCMP ⇌ ADP + dCDP  (cytosol)
   Genes: bin49.fa_assembly.RAST.CDS.969 and bin49.fa_assembly.RAST.CDS.969_mRNA

3. dCTP:cytidine 5'-phosphotransferase, EC 2.7.1.48
   dCTP + Cytidine ⇌ CMP + H+ + dCDP  (cytosol)
   Genes: bin49.fa_assembly.RAST.CDS.895 and bin49.fa_assembly.RAST.CDS.895_mRNA

4. dCTP:uridine 5'-phosphotransferase, EC 2.7.1.48
   Uridine + dCTP ⇌ H+ + UMP + dCDP  (cytosol)
   Genes: bin49.fa_assembly.RAST.CDS.895 and bin49.fa_assembly.RAST.CDS.895_mRNA

5. dATP:uridine 5'-phosphotransferase, EC 2.7.1.48
   dATP + Uridine ⇌ H+ + UMP + dADP  (cytosol)
   Genes: bin49.fa_assembly.RAST.CDS.895 and bin49.fa_assembly.RAST.CDS.895_mRNA

6. dGTP:uridine 5'-phosphotransferase, EC 2.7.1.48
   dGTP + Uridine ⇌ H+ + UMP + dGDP  (cytosol)
   Genes: bin49.fa_assembly.RAST.CDS.895 and bin49.fa_assembly.RAST.CDS.895_mRNA

7. ATP:UMP phosphotransferase, EC 2.7.4.14, 2.7.4.4, 2.7.4.22
   ATP + H+ + UMP ⇌ ADP + UDP  (cytosol)
   Genes: bin49.fa_assembly.RAST.CDS.876

8. dUTP:uridine 5'-phosphotransferase, EC 2.7.1.48
   Uridine + dUTP ⇌ H+ + UMP + dUDP  (cytosol)
   Genes: bin49.fa_assembly.RAST.CDS.895 and bin49.fa_assembly.RAST.CDS.895_mRNA

9. dUTP:cytidine 5'-phosphotransferase, EC 2.7.1.48
   dUTP + Cytidine ⇌ CMP + H+ + dUDP  (cytosol)
   Genes: bin49.fa_assembly.RAST.CDS.895 and bin49.fa_assembly.RAST.CDS.895_mRNA

10. ATP:dUMP phosphotransferase, EC 2.7.4.4, 2.7.4.9
   ATP + H+ + dUMP ⇌ ADP + dUDP  (cytosol)
   Genes: bin49.fa_assembly.RAST.CDS.190_mRNA and bin49.fa_assembly.RAST.CDS.190

11. dGTP:cytidine 5'-phosphotransferase, EC 2.7.1.48
   dGTP + Cytidine ⇌ CMP + H+ + dGDP  (cytosol)
   Genes: bin49.fa_assembly.RAST.CDS.895 and bin49.fa_assembly.RAST.CDS.895_mRNA

12. dATP:cytidine 5'-phosphotransferase, EC 2.7.1.48
   dATP + Cytidine ⇌ CMP + H+ + dADP  (cytosol)
   Genes: bin49.fa_assembly.RAST.CDS.895 and bin49.fa_assembly.RAST.CDS.895_mRNA

13. dCMP aminohydrolase, EC 3.5.4.12
   H2O + H+ + dCMP → NH3 + dUMP  (cytosol)
   Genes: bin49.fa_assembly.RAST.CDS.803

14. 5,10-Methylenetetrahydrofolate:dUMP C-methyltransferase, EC 2.1.1.45
   5-10-Methylenetetrahydrofolate + dUMP → dTMP + Dihydrofolate  (cytosol)
   Genes: bin49.fa_assembly.RAST.CDS.189_mRNA and bin49.fa_assembly.RAST.CDS.189

15. ATP:dTMP phosphotransferase, EC 2.7.4.12, 2.7.4.13, 2.7.4.9
   ATP + H+ + dTMP ⇌ ADP + dTDP  (cytosol)
   Genes: bin49.fa_assembly.RAST.CDS.190_mRNA and bin49.fa_assembly.RAST.CDS.190

16. ATP:dTDP phosphotransferase, EC 2.7.4.6
   ATP + dTDP → ADP + TTP  (cytosol)

17. dTTP:uridine 5'-phosphotransferase, EC 2.7.1.48
   Uridine + TTP → H+ + UMP + dTDP  (cytosol)
   Genes: bin49.fa_assembly.RAST.CDS.895 and bin49.fa_assembly.RAST.CDS.895_mRNA

18. dTTP:cytidine 5'-phosphotransferase, EC 2.7.1.48
   TTP + Cytidine → CMP + H+ + dTDP  (cytosol)
   Genes: bin49.fa_assembly.RAST.CDS.895 and bin49.fa_assembly.RAST.CDS.895_mRNA

19. Carbamoyl-phosphate:L-aspartate carbamoyltransferase, EC 2.1.3.2
   Carbamoylphosphate + L-Aspartate → Phosphate + H+ + N-Carbamoyl-L-aspartate  (cytosol)

20. (S)-Dihydroorotate amidohydrolase, EC 3.5.2.3
   N-Carbamoyl-L-aspartate + H+ → S-Dihydroorotate + H2O  (cytosol)

21. (S)-dihydroorotate:NAD+ oxidoreductase, EC 1.3.1.14, 1.3.3.2
   NAD + S-Dihydroorotate → NADH + H+ + Orotate  (cytosol)

22. Orotidine-5'-phosphate:diphosphate phospho-alpha-D-ribosyl-transferase, EC 2.4.2.10
   Orotate + PRPP → PPi + H+ + Orotidylic acid  (cytosol)

23. orotidine-5'-phosphate carboxy-lyase (UMP-forming), EC 4.1.1.23
   Orotidylic acid + H+ → CO2 + UMP  (cytosol)

24. Cytidine aminohydrolase, EC 3.5.4.5
   H2O + H+ + Cytidine → NH3 + Uridine  (cytosol)

25. UTP:uridine 5'-phosphotransferase, EC 2.7.1.48
   UTP + Uridine → UDP + H+ + UMP  (cytosol)
   Genes: bin49.fa_assembly.RAST.CDS.895 and bin49.fa_assembly.RAST.CDS.895_mRNA

26. ATP:UDP phosphotransferase, EC 2.7.4.6
   ATP + UDP → ADP + UTP  (cytosol)

27. 2'-Deoxyuridine 5'-triphosphate:oxydized-thioredoxin 2'-oxidoreductase, EC 1.17.4.2
   UTP + trdrd → H2O + dUTP + trdox  (cytosol)
   Genes: bin49.fa_assembly.RAST.CDS.642 and bin49.fa_assembly.RAST.CDS.642_mRNA

28. dUTP nucleotidohydrolase, EC 3.6.1.19, 3.6.1.23
   H2O + dUTP → PPi + 2 H+ + dUMP  (cytosol)
   Genes: bin49.fa_assembly.RAST.CDS.647_mRNA and bin49.fa_assembly.RAST.CDS.647

29. UTP:ammonia ligase(ADP-forming), EC 6.3.4.2
   ATP + NH3 + UTP → ADP + Phosphate + CTP + 2 H+  (cytosol)

30. 2'-Deoxyuridine 5'-triphosphate:oxydized-thioredoxin 2'-oxidoreductase, EC 1.17.4.2
   CTP + trdrd → H2O + dCTP + trdox  (cytosol)
   Genes: bin49.fa_assembly.RAST.CDS.642 and bin49.fa_assembly.RAST.CDS.642_mRNA